Psychrobacter_sp_S18_bc14_testmultiplegenomes (TheMEMOLab/SalmonMicrobialGenomeAtlas_SMGA): Lysine metabolism
Organism: an organism or community that the file does not name
11 reactions and 14 genes.

- L-Aspartate 4-semialdehyde + Pyruvate -> 2,3-Dihydrodipicolinate + 2 Water + proton in the cytosol. dihydrodipicolinate synthase, encoded by Psychrobacter_sp._S18_bc14__testmultiplegenomes.RAST.CDS.2596 or Psychrobacter_sp._S18_bc14__testmultiplegenomes.RAST.CDS.2597.
- 2,3-Dihydrodipicolinate + proton + Nicotinamide adenine dinucleotide phosphate - reduced -> Nicotinamide adenine dinucleotide phosphate + 2,3,4,5-Tetrahydrodipicolinate in the cytosol. dihydrodipicolinate reductase (NADPH) (EC 1.3.1.26), encoded by Psychrobacter_sp._S18_bc14__testmultiplegenomes.RAST.CDS.2380.
- Nicotinamide adenine dinucleotide + 2,3,4,5-Tetrahydrodipicolinate <-> 2,3-Dihydrodipicolinate + proton + Nicotinamide adenine dinucleotide - reduced in the cytosol. 2,3,4,5-Tetrahydrodipicolinate:NAD+ oxidoreductase, encoded by Psychrobacter_sp._S18_bc14__testmultiplegenomes.RAST.CDS.2380.
- Water + Succinyl-CoA + 2,3,4,5-Tetrahydrodipicolinate -> Coenzyme A + N-Succinyl-2-L-amino-6-oxoheptanedioate in the cytosol. tetrahydrodipicolinate succinylase (EC 2.3.1.117), encoded by Psychrobacter_sp._S18_bc14__testmultiplegenomes.RAST.CDS.19 or Psychrobacter_sp._S18_bc14__testmultiplegenomes.RAST.CDS.18.
- 2-Oxoglutarate + N-Succinyl-LL-2,6-diaminoheptanedioate <-> L-glutamate + N-Succinyl-2-L-amino-6-oxoheptanedioate in the cytosol. succinyldiaminopimelate transaminase (EC 2.6.1.17), encoded by Psychrobacter_sp._S18_bc14__testmultiplegenomes.RAST.CDS.3013.
- L-2-Amino-6-oxopimelate -> Water + proton + 2,3,4,5-Tetrahydrodipicolinate in the cytosol. L-2-Amino-6-oxopimelate conversion to 2,3,4,5-Tetrahydrodipicolinate (spontaneous), no gene assigned.
- L-pipecolic acid + O2 -> Hydrogen peroxide + proton + 1-piperideine-6-carboxylate in the cytosol. L-pipecolate oxidase (1.5.3.7), encoded by Psychrobacter_sp._S18_bc14__testmultiplegenomes.RAST.CDS.209 or Psychrobacter_sp._S18_bc14__testmultiplegenomes.RAST.CDS.210 or Psychrobacter_sp._S18_bc14__testmultiplegenomes.RAST.CDS.208.
- Water + N-Succinyl-LL-2,6-diaminoheptanedioate -> LL-2,6-Diaminoheptanedioate + Succinate in the cytosol. succinyl-diaminopimelate desuccinylase (EC 3.5.1.18), encoded by Psychrobacter_sp._S18_bc14__testmultiplegenomes.RAST.CDS.3205.
- LL-2,6-Diaminoheptanedioate <-> meso-2,6-Diaminoheptanedioate in the cytosol. diaminopimelate epimerase (EC 5.1.1.7), encoded by Psychrobacter_sp._S18_bc14__testmultiplegenomes.RAST.CDS.2701.
- meso-2,6-Diaminoheptanedioate + proton -> Carbon dioxide + L-lysine in the cytosol. diaminopimelate decarboxylase (EC 4.1.1.20), encoded by Psychrobacter_sp._S18_bc14__testmultiplegenomes.RAST.CDS.2699 or Psychrobacter_sp._S18_bc14__testmultiplegenomes.RAST.CDS.2700.
- L-lysine <-> (3S)-3,6-Diaminohexanoate in the cytosol. Lysine 2,3-aminomutase (EC 5.4.3.2), encoded by Psychrobacter_sp._S18_bc14__testmultiplegenomes.RAST.CDS.1583.

Genes: Psychrobacter_sp._S18_bc14__testmultiplegenomes.RAST.CDS.2699, Psychrobacter_sp._S18_bc14__testmultiplegenomes.RAST.CDS.2700, Psychrobacter_sp._S18_bc14__testmultiplegenomes.RAST.CDS.2701, Psychrobacter_sp._S18_bc14__testmultiplegenomes.RAST.CDS.2380, Psychrobacter_sp._S18_bc14__testmultiplegenomes.RAST.CDS.2596, Psychrobacter_sp._S18_bc14__testmultiplegenomes.RAST.CDS.2597, Psychrobacter_sp._S18_bc14__testmultiplegenomes.RAST.CDS.209, Psychrobacter_sp._S18_bc14__testmultiplegenomes.RAST.CDS.210, Psychrobacter_sp._S18_bc14__testmultiplegenomes.RAST.CDS.208, Psychrobacter_sp._S18_bc14__testmultiplegenomes.RAST.CDS.1583, Psychrobacter_sp._S18_bc14__testmultiplegenomes.RAST.CDS.3205, Psychrobacter_sp._S18_bc14__testmultiplegenomes.RAST.CDS.3013, Psychrobacter_sp._S18_bc14__testmultiplegenomes.RAST.CDS.19, Psychrobacter_sp._S18_bc14__testmultiplegenomes.RAST.CDS.18